SRR9275144.asm1 (Gibbons-Lab/2021_microbiome_course_data), a genome-scale metabolic model of an organism or community that the file does not name: subsystems with one or two reactions
The model file names no subsystems; reactions are grouped by the subsystem or pathway that their identifiers have in BiGG, VMH, KEGG or MetaCyc, so a group may be only a fragment of its pathway.

Alternate Carbon
- H+ + L-Lactaldehyde + NADPH ⇌ 1,3-Propanediol + NADP+ in the cytosol. 1,3-propanediol dehydrogenase, encoded by k141_72_46.

Pantothenate and CoA biosynthesis
- 2-Dehydropantoate ⇌ 3-Methyl-2-oxobutanoate + Formaldehyde in the cytosol. 2-dehydropantoate formaldehyde-lyase (3-methyl-2-oxobutanoate-forming) (EC 2.1.2.11, 4.1.2.12), encoded by k141_130_130.
- Beta-Alanine + ATP + (R)-Pantoate → AMP + H+ + (R)-Pantothenate + Diphosphate in the cytosol. Pantoate---beta-alanine ligase (EC 6.3.2.1), encoded by k141_79_58.

Ubiquinone and other terpenoid-quinone biosynthesis
- 2-Oxoglutarate + H+ + Isochorismate ⇌ 2-Succinyl-6-hydroxy-2,4-cyclohexadiene-1-carboxylate + CO2 + Pyruvate in the cytosol. 2 succinyl 6 hydroxy 2 4 cyclohexadiene 1 carboxylate synthase (EC 2.2.1.9, 2.5.1.64, 4.1.1.71, 4.1.3.-, 4.2.99.20), encoded by k141_58_128.
- All-trans-Heptaprenyl diphosphate + Isopentenyl diphosphate → All-trans-Octaprenyl diphosphate + Diphosphate in the cytosol. R05611, no gene assigned.

Benzoate degradation
- CoA + 3-Oxoadipyl-CoA → Acetyl-CoA + Succinyl-CoA in the cytosol. 3-oxoadipyl-CoA thiolase (EC 2.3.1.16, 2.3.1.174), no gene assigned.
- 4-Carboxymuconolactone + H+ → 5-Oxo-4,5-dihydrofuran-2-acetate + CO2 in the cytosol. 4 carboxymuconolactone decarboxylase (EC 4.1.1.44), encoded by k141_3_10.

Urea cycle and metabolism of amino groups
- 4-Aminobutanal + H2O + NADP+ ⇌ 4-Aminobutanoate + 2 H+ + NADPH in the cytosol. 4-Aminobutyraldehyde:NAD+ oxidoreductase (EC 1.2.1.3), encoded by k141_56_115.

Aromatic Acid Breakdown
- 4-Hydroxyphenylacetaldehyde + H2O + NAD+ ⇌ 4-Hydroxyphenylacetate + 2 H+ + NADH in the cytosol. Aldehyde dehydrogenase  4 hydroxyphenylacetaldehyde  NAD (EC 1.2.1.53), encoded by k141_129_31.
- 5-Carboxy-2-oxohept-3-enedioate + H+ → 2-Hydroxyhepta-2-4-dienedioate + CO2 in the cytosol. OPET decarboxylase, encoded by k141_63_21.

Cofactor and Prosthetic Group Biosynthesis, Thiamine Metabolism
- 4-Hydroxy-benzyl alcohol + NAD+ ⇌ 4-Hydroxybenzaldehyde + H+ + NADH in the cytosol. 4 hydroxy benzyl alcohol dehydrogenase, no gene assigned.

PHB byosynthesis
- Acetoacetyl-CoA + H+ + NADPH ⇌ (R)-3-Hydroxybutyryl-CoA + NADP+ in the cytosol. Acetoacetyl CoA reductase (EC 1.1.1.36), encoded by k141_57_56.

Pentose and glucuronate interconversions
- Alpha-L-Arabinan (3 subunits) + 2 H2O → 3 L-Arabinose in the extracellular space. Alpha-N-arabinofuranosidase, encoded by k141_15_66.

Alternate Carbon, Butanediol Metabolism
- R Acetoin + CoA + NAD+ → Acetaldehyde + Acetyl-CoA + H+ + NADH in the cytosol. Acetoin dehydrogenase, encoded by k141_53_226.

Vitamins & Cofactor Biosynthesis
- Adenosyl cobinamide + H2O ⇌ Adenosyl-cobyric acid + 1-Aminopropan-2-ol in the cytosol. MNXR85327 (EC 3.5.1.90), no gene assigned.

aminophosphonate metabolism
- 2-Aminoethylphosphonate + Pyruvate → Phosphonoacetaldehyde + L-Alanine + H+ in the cytosol. 2 aminoethylphosphonate pyruvate transaminase (EC 2.6.1.37), encoded by k141_40_53.
- Phosphonoacetaldehyde + H2O → Acetaldehyde + Phosphate in the cytosol. Phosphonoacetaldehyde hydrolase (EC 3.11.1.1), encoded by k141_40_53 or k141_40_54.

Phosphonate and phosphinate metabolism
- 2-Aminoethylphosphonate + Pyruvate ⇌ L-Alanine + Phosphonoacetaldehyde + H+ in the cytosol. 2 aminoethylphosphonate pyruvate transaminase, encoded by k141_40_53.
- H2O + Phosphonoacetaldehyde → Acetaldehyde + Phosphate in the cytosol. Phosphonoacetaldehyde hydrolase, encoded by k141_40_54.

Coenzymes and prosthetic groups
- 5-amino-1-(5-phospho-D-ribosyl)imidazole + H2O → 4-Amino-5-hydroxymethyl-2-methylpyrimidine + Glycolaldehyde + 0.5 O2 + Phosphate in the cytosol. 4 amino 5 hydroxymethyl 2 methylpyrimidine synthetase, encoded by k141_86_25.
- Dethiobiotin + 2 Sulfur → Biotin + Hydrogen sulfide in the cytosol. Biotin synthase (EC 2.8.1.6), encoded by k141_130_159.

Amino acid metabolism: Cysteine and Methionine metabolism
- O Acetyl L homoserine + Hydrogen sulfide → Acetate + L-Homocysteine + H+ in the cytosol. O-aceytlhomoserine thiol lyase, encoded by k141_130_95.

Purine metabolism (De novo)
- 5-amino-1-(5-phospho-D-ribosyl)imidazole + ATP + CO2 + H2O → 5-amino-1-(5-phospho-D-ribosyl)imidazole-4-carboxylate + ADP + 2 H+ + Phosphate in the cytosol. Phosphoribosylaminoimidazole carboxylase  ATP dependent, encoded by k141_48_15.
- ATP + Glycine + 5-Phospho-beta-D-ribosylamine ⇌ ADP + N1-(5-Phospho-D-ribosyl)glycinamide + H+ + Phosphate in the cytosol. Phosphoribosylamine---glycine ligase (EC 6.3.4.13), encoded by k141_53_211.

IMP Biosynthesis
- 5-amino-1-(5-phospho-D-ribosyl)imidazole + CO2 ⇌ 5-amino-1-(5-phospho-D-ribosyl)imidazole-4-carboxylate + H+ in the cytosol. Phosphoribosylaminoimidazole carboxylase (EC 4.1.1.21), encoded by k141_48_15 or (k141_130_153 and k141_48_15).

Glycerolipid metabolism
- D-Glyceraldehyde + H+ + NADPH ⇌ Glycerol + NADP+ in the cytosol. Alcohol dehydrogenase  glycerol  NADP (EC 1.1.1.2, 1.1.1.21, 1.1.1.372, 1.1.1.72), encoded by k141_26_69 or k141_53_4.
- D-Glyceraldehyde + H2O + NAD+ → (R)-Glycerate + 2 H+ + NADH in the cytosol. D-Glyceraldehyde dehydrogenase (EC 1.2.1.3), encoded by k141_56_115.

1 2 Propanediol Catabolism
- H+ + NADH + Propanal ⇌ NAD+ + 1-Propanol in the cytosol. Alcohol dehydrogenase Propanal (EC 1.1.1.1, 1.1.1.2, 1.1.1.202, 1.1.1.21, 1.1.1.51), encoded by k141_102_19 or k141_26_69.

Tryptophan metabolism
- H2O + Indole 3 acetaldehyde + NAD+ → 2 H+ + Indole 3 acetate + NADH in the cytosol. Aldehyde dehydrogenase (indole-3-acetaldehyde, NAD) (EC 1.2.1.3), encoded by k141_129_31 or k141_56_115.
- 2-Oxoglutarate + L-Tryptophan ⇌ L-Glutamate + Indolepyruvate in the cytosol. Tryptophan transaminase (EC 2.6.1.27), encoded by k141_13_21 or k141_50_157.

Sulfur metabolism
- Aminoacetaldehyde + H2O + NAD+ ⇌ Glycine + 2 H+ + NADH in the cytosol. Aminoacetaldehyde oxidation, encoded by k141_56_115.
- Adenosine 5'-phosphosulfate + Reduced thioredoxin → AMP + 2 H+ + Sulfite + Oxidized thioredoxin in the cytosol. Adenosine 5'-phosphosulfate reductase; (EC 1.8.4.10), encoded by k141_47_88 or k141_56_205 or k141_58_29.

Lysine degradation
- H2O + (S)-Methylmalonate semialdehyde + NAD+ ⇌ 2 H+ + Methylmalonate + NADH in the cytosol. ALDH_1, no gene assigned.

beta-Alanine metabolism
- L-Carnosine + H2O → Beta-Alanine + L-Histidine in the cytosol. Nalpha-(beta-alanyl)-L-histidine hydrolase IR, encoded by k141_58_32.
- Beta-Alanine + Pyruvate ⇌ L-Alanine + Malonate semialdehyde in the cytosol. B alanine pyruvate aminotransferase (EC 2.6.1.18), encoded by k141_130_160.

Alanine, aspartate and glutamate metabolism
- L-Aspartate + H+ → L-Alanine + CO2 in the cytosol. Aspartate 4-decarboxylase (EC 4.1.1.12), encoded by k141_83_51.

Nicotinate and nicotinamide metabolism
- L-Aspartate + NAD+ → 2 H+ + Iminoaspartate + NADH in the cytosol. L-aspartate oxidase (EC 1.4.1.21), encoded by k141_101_64 or k141_53_231.
- L-Aspartate + NADP+ → 2 H+ + Iminoaspartate + NADPH in the cytosol. L-aspartate oxidase (EC 1.4.1.21), encoded by k141_101_64 or k141_53_231.

Cell Envelope Biosynthesis, Cellulose Metabolism
- Cellobiose + H2O → 2 D-Glucose in the periplasm. Beta glucosidase  periplasmic, encoded by k141_13_17.

Other function
- Choline + FAD → Betaine aldehyde + FADH2 in the cytosol. Choline dehydrogenase  FAD dependent (EC 1.1.99.1), encoded by k141_26_69.

Aromatic Compounds Degradation, Phenylacetyl CoA Catabolom
- 2 Ferricytochrome c C42H52FeN8O6S2 [cytosol] + Reduced pyrroloquinoline-quinone [periplasm] → 2 Ferrocytochrome c C42H53FeN8O6S2 [cytosol] + Pyrroloquinoline-quinone [periplasm]. Cytochrome c reductase  pqq dependent, no gene assigned.
- Phenylethyl alcohol + Pyrroloquinoline-quinone + H+ → Phenylacetaldehyde + Reduced pyrroloquinoline-quinone in the periplasm. PhenylethylalcoholPQQ oxidoreductase, encoded by k141_57_42.

Alternate Carbon and Nitrogen source, D Amino acids Metabolism
- FAD + H2O + D-Methionine → 2-keto-4-methylthiobutyrate + FADH2 + Ammonium in the cytosol. D Amino acid dehydrogenase  D met, no gene assigned.

Alternate Carbon and Nitrogen source, Ectoine Metabolism
- L-2,4-Diaminobutanoate + 2-Oxoglutarate + H+ ⇌ L-Aspartate 4-semialdehyde + L-Glutamate in the cytosol. DABA aminotransferase, no gene assigned.

Pyrimidine Biosynthesis
- NADH + Orotate + H+ → (S)-Dihydroorotate + NAD+ in the cytosol. Dihydoorotic acid dehydrogenase (EC 1.3.1.14), encoded by k141_23_78.

Alternate Carbon, Ascorbate and Aldarate Metabolism
- 2 5 Dioxopentanoate + H2O + NADP+ ⇌ 2-Oxoglutarate + 2 H+ + NADPH in the cytosol. Ketoglutarate semialdehyde dehydrogenase, no gene assigned.

Methionine Salvage
- 2,3-diketo-5-methylthio-1-phosphopentane + H2O → 1,2-Dihydroxy-5-(methylthio)pent-1-en-3-one + Phosphate in the cytosol. Enolase-phosphatase E1 (EC 3.1.3.77), no gene assigned.

Energy Metabolism
- FADH2 + Menaquinone 8 → FAD + Menaquinol 8 in the cytosol. Menaquinone:FAD oxidoreductase, encoded by k141_113_61 or (k141_113_60 and k141_113_61).

Methane metabolism
- Formate + NAD+ → CO2 + NADH in the cytosol. Formate dehydrogenase (EC 1.2.1.2), encoded by k141_23_14 or k141_56_115.

Oxidoreduction of electron transfer metabolites
- Oxidized ferredoxin + Hydrogen → Reduced ferredoxin + 2 H+ in the cytosol. FNRR3, encoded by k141_57_83.
- 4.5 H+ [cytosol] + NADH [cytosol] + Ubiquinone-8 [cytosol] → 3.5 H+ [extracellular space] + NAD+ [cytosol] + Ubiquinol-8 [cytosol]. NADH dehydrogenase (ubiquinone-8 & 3.5 protons) (EC 1.6.5.3), encoded by k141_57_44.

Cholesterol metabolism
- Farnesyl diphosphate + Isopentenyl diphosphate → Geranylgeranyl diphosphate + Diphosphate in the cytosol. Farnesyltranstransferase (EC 2.5.1.29), encoded by k141_26_30 or k141_53_13 or k141_56_256.
- Acetoacetyl-CoA + Acetyl-CoA + H2O → CoA + H+ + Hydroxymethylglutaryl CoA in the cytosol. Hydroxymethylglutaryl CoA synthase (EC 2.3.3.10), no gene assigned.

Vitamin B12 and protoheme metabolism
- Adenosyl cobinamide + GTP ⇌ Adenosyl cobinamide phosphate + GDP + H+ in the cytosol. GDOCBIK, encoded by k141_49_28.

Putative Transporters
- D-Glucarate [extracellular space] + H+ [extracellular space] → D-Glucarate [cytosol] + H+ [cytosol]. D-glucarate transport via proton symport, reversible, encoded by k141_56_120.
- 4-Aminobutanoate [cytosol] + L-Glutamate [extracellular space] ⇌ 4-Aminobutanoate [extracellular space] + L-Glutamate [cytosol]. 4-aminobutyrate/glutamate antiport, encoded by k141_50_121.

Glucan Metabolism
- Beta-1,3/1,4-glucan (Barley, n=4, Glc beta1->3,4 Glc) + 3 H2O → 4 D-Glucose in the cytosol. Glucan hydrolysis by beta-1,4- and beta-1,3 glucosidase, encoded by k141_13_17.
- Beta-1,3/1,4-glucan (Barley, n=6, Glc beta1->3,4 Glc) + 5 H2O → 6 D-Glucose in the cytosol. Glucan hydrolysis by beta-1,4- and beta-1,3 glucosidase, encoded by k141_13_17.

Photorespiration/Glyoxylate Degredation
- Glyoxylate + H+ + NADH + Ammonium → Glycine + H2O + NAD+ in the cytosol. Gylcine dehydrogenase (deamidating), encoded by k141_98_35.

Calvin cycle/Pentose phosphate pathway
- (R)-S-Lactoylglutathione ⇌ Reduced glutathione + Methylglyoxal in the cytosol. Glyoxalase I; Ni-dependent (EC 4.4.1.5), no gene assigned.

Glutathione metabolism
- 2 Reduced glutathione + Hydrogen peroxide → Oxidized glutathione + 2 H2O in the extracellular space. Glutathione peroxidase (EC 1.11.1.9), encoded by k141_30_11.
- 2 Reduced glutathione + Hydrogen peroxide → Oxidized glutathione + 2 H2O in the cytosol. Glutathione peridoxase (EC 1.11.1.9), encoded by k141_124_64 or k141_30_11.

Phenylacetyl-CoA pathway
- (3S)-3-Hydroxyadipyl-CoA → Hydrogen + 3-Oxoadipyl-CoA in the cytosol. 3-hydroxyadipyl-CoA dehydrogenase, encoded by k141_58_127.

Nitrite metabolism
- 2 H+ + Hydroxylamine + NADH ⇌ H2O + NAD+ + Ammonium in the cytosol. Hydroxylamine reductase (EC 1.7.1.10, 1.7.99.1), encoded by k141_40_28.
- Nitrate + Reduced thioredoxin → H2O + Nitrite + Oxidized thioredoxin in the cytosol. NTRARz, encoded by k141_124_64.

Teichoic acid biosynthesis
- All trans Hexaprenyl diphosphate + Isopentenyl diphosphate → All-trans-Heptaprenyl diphosphate + Diphosphate in the cytosol. Trans-hexaprenyltranstransferase (EC 2.5.1.-), encoded by k141_26_30.

Tyrosine metabolism
- 2-Hydroxyhepta-2-4-dienedioate ⇌ 2-Oxohept-3-ene-1,7-dioate in the cytosol. 2-hydroxyhepta-2,4-diene-1,7-dioate isomerase, encoded by k141_63_21.
- 2-Oxohept-3-ene-1,7-dioate + H2O → 2,4-Dihydroxyhept-2-enedioate in the cytosol. 2-oxo-hept-3-ene-1,7-dioate hydratase (EC 4.2.1.-), no gene assigned.

Sulfite metabolism
- Mercaptopyruvate + Sulfite → Pyruvate + Thiosulfate in the cytosol. 3-Mercaptopyruvate:Cyanide Sulfurtransferase, no gene assigned.

Citrate cycle (TCA cycle)
- Isocitrate + NAD+ ⇌ 2-Oxoglutarate + CO2 + NADH in the cytosol. Isocitrate dehydrogenase (NAD) (EC 1.1.1.286, 1.1.1.41), encoded by k141_56_277.

Fatty acid elongation
- Acetyl-CoA + 20 H+ + 7 Malonyl CoA + 14 NADPH → 7 CO2 + 8 CoA + 6 H2O + Hexadecanoate (n-C16:0) + 14 NADP+ in the cytosol. B-ketoacyl synthetase (palmitate, n-C16:0) (EC 2.3.1.41, 2.3.1.85), encoded by (k141_53_164 and k141_57_3) or (k141_50_25 and k141_53_164 and k141_57_56) or (k141_101_90 and k141_50_25 and k141_53_164 and k141_57_3 and k141_57_56).

Channel-type facilitator
- H+ [extracellular space] + Potassium [cytosol] → H+ [cytosol] + Potassium [extracellular space]. Potassium transport out via proton antiport, encoded by k141_56_78.
- Zinc [extracellular space] → Zinc [cytosol]. Cation Diffusion Facilitator (Cdf) Tcdb:2.A.4.2.3, encoded by k141_124_65 or k141_130_86 or k141_23_22 or k141_53_203.

Laminarine Metabolism
- H2O + Laminaribiose → 2 D-Glucose in the cytosol. Laminaribiase, encoded by k141_13_17.

Membrane Metabolism
- ATP + (R)-3-Hydroxybutanoate + 2 L-Lysine + 2 NADP+ + 3.5 O2 + Octanoyl-CoA (n-C8:0CoA) + Salicylate + L-Serine → ADP + Carboxymycobactin T (R=8 carbon, final carbon is carboxyl group) + CO2 + CoA + 5 H2O + 2 H+ + 2 NADPH + Phosphate in the cytosol. MCBTS3, encoded by k141_50_25.

Photosynthesis
- H+ + NADPH + 0.5 O2 → H2O + NADP+ in the cytosol. Mehler reaction (EC 1.6.3.2), encoded by k141_56_310.

Cofactor and Prosthetic Group Biosynthesis, Terpenoid backbone biosynthesis
- 2-C-methyl-D-erythritol 4-phosphate + CTP + H+ → 4-(cytidine 5'-diphospho)-2-C-methyl-D-erythritol + Diphosphate in the cytosol. 2-C-methyl-D-erythritol 4-phosphate cytidylyltransferase, encoded by k141_93_15.

Cell Wall/Membrane/Envelope Metabolism
- H2O + 1D-myo-Inositol 1-phosphate → Myo-Inositol + Phosphate in the cytosol. Myo-inositol 1-phosphatase, encoded by k141_23_94.
- Phosphoenolpyruvate + UDP-N-acetyl-D-glucosamine → Phosphate + UDP-N-acetyl-3-O-(1-carboxyvinyl)-D-glucosamine in the cytosol. UDP-N-acetylglucosamine 1-carboxyvinyltransferase, encoded by k141_63_32.

Inositol Metabolism
- CoA + Malonate semialdehyde + NAD+ → Acetyl-CoA + CO2 + NADH in the cytosol. Methylmalonate-semialdehyde dehydrogenase (malonic semialdehyde) (EC 1.2.1.18, 1.2.1.27), encoded by k141_129_31.

Mannitol Metabolism
- D-Mannitol + NAD+ → D-Fructose + H+ + NADH in the cytosol. Mannitol dehydrogenase (fructose) (EC 1.1.1.11, 1.1.1.67), no gene assigned.
- D-Mannitol + NAD+ ⇌ H+ + D-Mannose + NADH in the cytosol. Mannitol dehydrogenase (EC 1.1.1.255), no gene assigned.

Cofactor biosynthesis: Folate biosynthesis
- 2 H+ + 5,10-Methylenetetrahydrofolate + NADPH → 5-Methyltetrahydrofolate + NADP+ in the cytosol. 5, 10 methylenetetrahydrofolate reductase NADPH (EC 1.5.1.20), encoded by k141_107_65 or k141_44_24.

Respiratory chain
- 3 H+ [cytosol] + Menaquinone 6 [cytosol] + NADPH [cytosol] → 2 H+ [extracellular space] + Menaquinol 6 [cytosol] + NADP+ [cytosol]. NDH 1, encoded by k141_56_76 and k141_56_78 and k141_56_82 and k141_56_83 and k141_56_84 and k141_56_85.

Other
- H+ + Ammonia ⇌ Ammonium in the cytosol. Ammomnium proton dissociation, spontaneous (no gene).

Biomass and maintenance functions
- ATP + H2O → ADP + H+ + Phosphate in the cytosol. Nucleoside-triphosphatase (ATP) (EC 3.6.1.15, 3.6.1.3, 3.6.1.5, 3.6.1.8, 3.6.3.1, 3.6.3.10, 3.6.3.11, 3.6.3.12, 3.6.3.14, 3.6.3.15, 3.6.3.16, 3.6.3.17, 3.6.3.18, 3.6.3.19, 3.6.3.2, 3.6.3.20, 3.6.3.21, 3.6.3.22, 3.6.3.23, 3.6.3.24, 3.6.3.25, 3.6.3.26, 3.6.3.27, 3.6.3.28, 3.6.3.29, 3.6.3.3, 3.6.3.30, 3.6.3.31, 3.6.3.32, 3.6.3.33, 3.6.3.34, 3.6.3.35, 3.6.3.36, 3.6.3.37, 3.6.3.38, 3.6.3.39, 3.6.3.4, 3.6.3.40, 3.6.3.41, 3.6.3.42, 3.6.3.43, 3.6.3.44, 3.6.3.46, 3.6.3.47, 3.6.3.48, 3.6.3.49, 3.6.3.5, 3.6.3.50, 3.6.3.51, 3.6.3.52, 3.6.3.53, 3.6.3.54, 3.6.3.6, 3.6.3.7, 3.6.3.8, 3.6.3.9, 3.6.4.1, 3.6.4.10, 3.6.4.11, 3.6.4.12, 3.6.4.13, 3.6.4.2, 3.6.4.3, 3.6.4.4, 3.6.4.5, 3.6.4.6, 3.6.4.7, 3.6.4.8, 3.6.4.9), encoded by k141_56_185 or k141_58_45.
- ATP + H2O → ADP + H+ + Phosphate in the cytosol. ATP maintenance requirement (EC 3.6.1.15, 3.6.1.3, 3.6.1.5), no gene assigned.

Porphyrin and chlorophyll metabolism
- Dihydrosirohydrochlorin + NADP+ → H+ + NADPH + Sirohydrochlorin in the cytosol. PC2DHG, encoded by k141_44_9.

Gluconeogenesis
- H+ + Lipoamide + Pyruvate → S-Acetyldihydrolipoamide + CO2 in the cytosol. Pyruvate dehydrogenase (lipoamide) (EC 1.2.4.1), no gene assigned.
- S-Acetyldihydrolipoamide + CoA ⇌ Acetyl-CoA + Dihydrolipoamide in the cytosol. Pyruvate dehydrogenase (dihydrolipoamide) reversible (EC 2.3.1.12, 2.3.1.168), no gene assigned.

Vitamin B6 metabolism
- Pyridoxamine + Pyruvate ⇌ L-Alanine + Pyridoxal in the cytosol. Pyridoxamine-pyruvic transaminase, no gene assigned.

Phenylalanine metabolism
- H2O + O2 + Phenethylamine → Hydrogen peroxide + Ammonium + Phenylacetaldehyde in the cytosol. Phenethylamine oxidase (EC 1.4.3.21, 1.4.3.22, 1.4.3.4, 1.4.3.6), no gene assigned.

Glyoxylate Biosynthesis
- L 1 Pyrroline 3 hydroxy 5 carboxylate + H2O + H+ ⇌ L 4 Hydroxyglutamate semialdehyde in the cytosol. PHCHGS, no gene assigned.

Inorganic polyphosphates metabolism
- 47 GDP + Polyphosphate 50 → 47 GTP + Inorganic triphosphate in the cytosol. Polyphosphate utilization  GDP dependent, encoded by k141_40_37.
- 47 ATP + Inorganic triphosphate ⇌ 47 ADP + Polyphosphate 50 in the cytosol. Polyphosphate kinase  PolyP synthesis, encoded by k141_40_37.

CoA Biosynthesis
- D-4'-Phosphopantothenate + ATP + L-Cysteine → N-((R)-4-Phosphopantothenoyl)-L-cysteine + AMP + H+ + Diphosphate in the cytosol. 4'-Phosphopantothenate:L-cysteine ligase (EC 6.3.2.5), encoded by k141_79_67.

Translation
- Alpha-D-Ribose 5-phosphate + Uracil → H2O + Pseudouridine 5 phosphate in the cytosol. Pseudouridylate synthase, encoded by k141_93_85.

ROS Detoxification
- 2 H+ + 2 Superoxide anion → Hydrogen peroxide + O2 in the cytosol. Superoxide dismutase (EC 1.15.1.1), encoded by k141_86_29.

Glycogen and sucrose metabolism
- D-Fructose 6-phosphate + UDPglucose → H+ + Sucrose 6-phosphate + UDP in the cytosol. Sucrose phosphate synthase (EC 2.4.1.14), encoded by k141_50_33.

FUM transport
- Fumarate [extracellular space] + Succinate [cytosol] ⇌ Fumarate [cytosol] + Succinate [extracellular space]. Succinate:fumarate antiporter, encoded by k141_130_171.

Thiamin Biosynthesis
- L-Cysteine + 1-deoxy-D-xylulose + L-Tyrosine → 4-Hydroxy-benzyl alcohol + 4-Methyl-5-(2-hydroxyethyl)-thiazole + CO2 + H2O + 2 H+ + Ammonium + Pyruvate in the cytosol. THZSN, encoded by k141_86_21.

Aminosugar metabolism
- H2O + UDP-N-acetyl-D-glucosamine ⇌ N-Acetyl-D-mannosamine + H+ + UDP in the cytosol. UDP-N-acetyl-D-glucosamine 2-epimerase (Hydrolysis) (EC 3.2.1.183, 5.1.3.14, 5.1.3.7), encoded by k141_112_49 or k141_50_92 or k141_62_7.
- UDP-N-acetyl-D-glucosamine ⇌ UDP-N-acetyl-D-galactosamine in the cytosol. UDP-N-acetylglucosamine 4-epimerase (EC 5.1.3.2, 5.1.3.7), encoded by k141_112_49 or k141_50_139.